AGORA2 Enterococcus faecalis B2864: genome-scale metabolic model of Enterococcus faecalis B2864 (version 2.01)
AGORA2 reconstructs the metabolism of human-associated microbes: drafts from KBase/ModelSEED refined with the DEMETER pipeline (Heinken et al. 2023, PMID 36658342).

The model has 1233 reactions, 1065 metabolites and 786 genes. Metabolites by compartment: cytosol 900, extracellular space 165.

Subsystems (reactions, genes):
- Exchange/demand reaction: 180, 126
- Transport, extracellular: 174, 182
- Glycerophospholipid metabolism: 155, 21
- Fatty acid synthesis: 109, 6
- Nucleotide interconversion: 71, 37
- Cell wall biosynthesis: 64, 29
- Glycolysis/gluconeogenesis: 30, 36
- Ubiquinone and other terpenoid-quinone biosynthesis: 24, 11
- Folate metabolism: 22, 17
- Pyrimidine synthesis: 22, 15
- Pentose phosphate pathway: 20, 16
- Peptide metabolism: 18, 2
- Pyruvate metabolism: 17, 23
- Pyrimidine catabolism: 16, 12
- Valine, leucine, and isoleucine metabolism: 14, 7
- Arginine and proline metabolism: 14, 17
- Purine catabolism: 12, 12
- Aminosugar metabolism: 12, 16
- Terpenoid backbone biosynthesis: 12, 6
- Vitamin B12 metabolism: 11, 1
- CoA synthesis: 11, 12
- Purine synthesis: 11, 12
- Methionine and cysteine metabolism: 11, 16
- Reactions with no subsystem: 11, 10
- Phenylalanine metabolism: 11, 14
- Fructose and mannose metabolism: 11, 9
- NAD metabolism: 11, 9
- Glycine, serine, alanine, and threonine metabolism: 10, 8
- Starch and sucrose metabolism: 10, 12
- Thiamine metabolism: 9, 10
- Galactose metabolism: 8, 13
- Lysine metabolism: 7, 6
- Pentose and glucuronate interconversions: 7, 9
- Heme synthesis: 7, 2
- Alanine and aspartate metabolism: 6, 7
- Glutamate metabolism: 6, 6
- Drug metabolism: 6, 7
- Vitamin B2 metabolism: 6, 7
- Tyrosine metabolism: 5, 6
- Squalene and cholesterol synthesis: 5, 5
- Propanoate metabolism: 4, 4
- Nucleotide salvage pathway: 4, 4
- Glutathione metabolism: 4, 4
- Citric acid cycle: 4, 6
- Cholesterol metabolism: 4, 5
- Urea cycle: 4, 1
- Fatty acid oxidation: 3, 5
- Butanoate metabolism: 3, 2
- Plant polysaccharide degradation: 3, 0
- Inositol phosphate metabolism: 3, 1
- Glyoxylate and dicarboxylate metabolism: 3, 2
- ROS detoxification: 3, 3
- Benzoate degradation: 2, 2
- Vitamin B6 metabolism: 2, 1
- Nucleotide sugar metabolism: 2, 3
- tRNA Charging: 2, 1
- Selenoamino acid metabolism: 2, 2
- Unassigned: 2, 5
- Aminobenzoate degradation: 1, 1
- Ascorbate and aldarate metabolism: 1, 1
- Beta-alanine metabolism: 1, 1
- Biotin metabolism: 1, 3
- Heparan sulfate degradation: 1, 3
- Tetrahydrobiopterin metabolism: 1, 1
- Miscellaneous: 1, 0
- Biosynthesis of siderophore group nonribosomal peptides: 1, 1
- Oxidative phosphorylation: 1, 1
- Lipoate metabolism: 1, 2
- Lipopolysaccharide biosynthesis: 1, 1
- Others: 1, 1
- Sulfur metabolism: 1, 2